W293_S158.asm1 (Gibbons-Lab/2023_cdiff_venturelli): Starch and sucrose metabolism
Organism: an organism or community that the file does not name
8 reactions and 15 genes.
The model file names no subsystems; reactions are grouped by the subsystem or pathway that their identifiers have in BiGG, VMH, KEGG or MetaCyc, so a group may be only a fragment of its pathway.

1. 6PHBG_2
   Cellobiose 6 phosphate C12H21O14P + H2O => D-Glucose 6-phosphate + D-Glucose + 2 H+  (cytosol)
   Genes: W293_S158_k141_76_191 or W293_S158_k141_82_200 or W293_S158_k141_82_229 or W293_S158_k141_82_235 or W293_S158_k141_82_37

2. Beta-fructofuranosidase (FFSD1r)
   H2O + Alpha,alpha'-Trehalose 6-phosphate <=> D-Fructose + D-Glucose 6-phosphate  (cytosol)
   Genes: W293_S158_k141_55_210

3. Maltose 6  phosphate glucosidase (MAL6PG), EC 3.2.1.122
   H2O + Maltose 6'-phosphate <=> D-Glucose 6-phosphate + D-Glucose  (cytosol)
   Genes: W293_S158_k141_82_159 or W293_S158_k141_82_235 or W293_S158_k141_9_11

4. Beta-glucosidase (BGLA), EC 3.2.1.21, 3.2.1.74
   Cellobiose + H2O <=> 2 D-Glucose  (cytosol)
   Genes: W293_S158_k141_9_59

5. FFSD_2
   H2O + Sucrose 6-phosphate => Beta-D-fructose + D-Glucose 6-phosphate  (cytosol)
   Genes: W293_S158_k141_80_245

6. Alpha glucosidase (MALT), EC 3.2.1.20
   H2O + Maltose => 2 D-Glucose  (cytosol)
   Genes: W293_S158_k141_76_132 or W293_S158_k141_82_170

7. Maltose phosphorylase (MPL), EC 2.4.1.8
   Maltose + Phosphate => Beta D Glucose 1 phosphate + D-Glucose  (cytosol)
   Genes: W293_S158_k141_74_113

8. PGMT_2
   Beta D Glucose 1 phosphate => D-Glucose 6-phosphate  (cytosol)
   Genes: W293_S158_k141_74_114 or W293_S158_k141_82_233

Genes: W293_S158_k141_76_191, W293_S158_k141_82_200, W293_S158_k141_82_229, W293_S158_k141_82_235, W293_S158_k141_82_37, W293_S158_k141_9_59, W293_S158_k141_55_210, W293_S158_k141_80_245, W293_S158_k141_82_159, W293_S158_k141_9_11, W293_S158_k141_76_132, W293_S158_k141_82_170, W293_S158_k141_74_113, W293_S158_k141_74_114, W293_S158_k141_82_233